Pathway: Lysine biosynthesis - Cryptococcus deneoformans B-3501A
KEGG pathway cnb00300
Organism: Cryptococcus deneoformans B-3501A (Eukaryotes > Fungi > Basidiomycetes > Tremellomycetes)
Derived from the reference map by orthology, which does not show that the pathway is active here.
Class: Metabolism > Amino acid metabolism

[Lysine biosynthesis, AAA pathway, 2-oxoglutarate => 2-aminoadipate => lysine (module M00030, complete in this genome)]
(1) 2-Oxoglutarate + Acetyl-CoA => (R)-2-Hydroxybutane-1,2,4-tricarboxylate. Acetyl-CoA + H2O + 2-Oxoglutarate <=> (R)-2-Hydroxybutane-1,2,4-tricarboxylate + CoA (R00271, EC 2.3.3.14). Catalysed by homocitrate synthase: CNBD5100.
(2) (R)-2-Hydroxybutane-1,2,4-tricarboxylate <=> (Z)-But-1-ene-1,2,4-tricarboxylate. (R)-2-Hydroxybutane-1,2,4-tricarboxylate <=> (Z)-But-1-ene-1,2,4-tricarboxylate + H2O (R03444, EC 4.2.1.-). Catalysed by homoaconitase: CNBM1650.
(3) (Z)-But-1-ene-1,2,4-tricarboxylate <=> Homoisocitrate. Homoisocitrate <=> (Z)-But-1-ene-1,2,4-tricarboxylate + H2O (R04371, EC 4.2.1.36). Catalysed by homoaconitate hydratase: CNBK2910.
(4) Homoisocitrate <=> 2-Oxoadipate. Homoisocitrate + NAD+ <=> 2-Oxoadipate + CO2 + NADH + H+ (R01934, EC 1.1.1.87). Catalysed by homoisocitrate dehydrogenase: CNBD2460.
(5) 2-Oxoadipate <=> L-2-Aminoadipate. L-2-Aminoadipate + 2-Oxoglutarate <=> 2-Oxoadipate + L-Glutamate (R01939, EC 2.6.1.39). Catalysed by aromatic amino acid aminotransferase I / 2-aminoadipate transaminase: CNBF0280, CNBB2510, CNBB2710.
(6) L-2-Aminoadipate => L-2-Aminoadipate adenylate. L-2-Aminoadipate + ATP <=> L-2-Aminoadipate adenylate + Diphosphate (R03098, EC 1.2.1.95). Catalysed by L-2-aminoadipate reductase: CNBG4570.
(7) L-2-Aminoadipate adenylate => alpha-Aminoadipoyl-S-acyl enzyme. L-2-Aminoadipate adenylate + Holo-Lys2 <=> alpha-Aminoadipoyl-S-acyl enzyme + AMP (R04863, EC 1.2.1.95). Catalysed by L-2-aminoadipate reductase: CNBG4570.
(8) alpha-Aminoadipoyl-S-acyl enzyme => L-2-Aminoadipate 6-semialdehyde. alpha-Aminoadipoyl-S-acyl enzyme + NADPH + H+ <=> L-2-Aminoadipate 6-semialdehyde + Holo-Lys2 + NADP+ (R04390, EC 1.2.1.95). Catalysed by L-2-aminoadipate reductase: CNBG4570.
(9) L-2-Aminoadipate 6-semialdehyde <=> N6-(L-1,3-Dicarboxypropyl)-L-lysine. N6-(L-1,3-Dicarboxypropyl)-L-lysine + NADP+ + H2O <=> L-Glutamate + L-2-Aminoadipate 6-semialdehyde + NADPH + H+ (R02315, EC 1.5.1.10). Catalysed by spermidine synthase / saccharopine dehydrogenase (NADP+, L-glutamate-forming): CNBG3640.
(10) N6-(L-1,3-Dicarboxypropyl)-L-lysine <=> L-Lysine. N6-(L-1,3-Dicarboxypropyl)-L-lysine + NAD+ + H2O <=> L-Lysine + 2-Oxoglutarate + NADH + H+ (R00715, EC 1.5.1.7). Catalysed by saccharopine dehydrogenase (NAD+, L-lysine forming): CNBD0140.

[Further reactions]
- L-Aspartate => 4-Phospho-L-aspartate. ATP + L-Aspartate <=> ADP + 4-Phospho-L-aspartate (R00480, EC 2.7.2.4). Catalysed by aspartate kinase: CNBH1910.
- 4-Phospho-L-aspartate => L-Aspartate 4-semialdehyde. L-Aspartate 4-semialdehyde + Orthophosphate + NADP+ <=> 4-Phospho-L-aspartate + NADPH + H+ (R02291, EC 1.2.1.11). Catalysed by aspartate-semialdehyde dehydrogenase: CNBA2300.
- L-Aspartate 4-semialdehyde => (2S,4S)-4-Hydroxy-2,3,4,5-tetrahydrodipicolinate. L-Aspartate 4-semialdehyde + Pyruvate <=> (2S,4S)-4-Hydroxy-2,3,4,5-tetrahydrodipicolinate + H2O (R10147, EC 4.3.3.7). Catalysed by 4-hydroxy-tetrahydrodipicolinate synthase: CNBJ0860.
- L-Homoserine <=> L-Aspartate 4-semialdehyde. L-Homoserine + NAD+ <=> L-Aspartate 4-semialdehyde + NADH + H+ (R01773, EC 1.1.1.3). Catalysed by homoserine dehydrogenase: CNBJ1420.
- L-Homoserine <=> L-Aspartate 4-semialdehyde. L-Homoserine + NADP+ <=> L-Aspartate 4-semialdehyde + NADPH + H+ (R01775, EC 1.1.1.3). Catalysed by homoserine dehydrogenase: CNBJ1420.

[Modules complete in this genome]
- Lysine biosynthesis, AAA pathway, 2-oxoglutarate => 2-aminoadipate => lysine (M00030)
- Lysine biosynthesis, 2-oxoglutarate => 2-oxoadipate (M00433)
